483.11 (emmamglass/ProbioticsAndWomensHealth): Lysine biosynthesis
Organism: Neisseria cinerea
10 reactions and 14 genes.
The model file names no subsystems; reactions are grouped by the subsystem or pathway that their identifiers have in BiGG, VMH, KEGG or MetaCyc, so a group may be only a fragment of its pathway.
Identifiers like ncz:NCTC10294_01718 are KEGG genes, often of other species, which seem to stand in for this genome's matching genes.

1. (S)-2,3,4,5-tetrahydropyridine-2,6-dicarboxylate:NAD(P)+ oxidoreductase, EC 1.3.1.26
   tetrahydrodipicolinate + NAD <-> Dihydrodipicolinate + NADH + H+  (cytosol)
   Genes: ncz:NCTC10294_01718

2. (S)-2,3,4,5-tetrahydropyridine-2,6-dicarboxylate:NAD(P)+ oxidoreductase, EC 1.3.1.26
   NADP + tetrahydrodipicolinate <-> NADPH + H+ + Dihydrodipicolinate  (cytosol)
   Genes: ncz:NCTC10294_01718

3. 2-Aminoadipic Aminotransferase, EC 2.6.1.39
   L-2-Aminoadipate + 2-Oxoglutarate <-> 2-Oxoadipate + L-Glutamate  (cytosol)
   Genes: anr:Ana3638_18210

4. N-Succinyl-L-2,6-Diaminoheptanedioate:2-Oxoglutarate Amino-Transferase, EC 2.6.1.17
   2-Oxoglutarate + N-Succinyl-L-2,6-diaminopimelate <-> L-Glutamate + N-Succinyl-L-2-amino-6-oxopimelate  (cytosol)
   Genes: ncz:NCTC10294_00897

5. Succinyl-Coa:2,3,4,5-Tetrahydropyridine-2,6-Dicarboxylate N-Succinyltransferase, EC 2.3.1.117
   H2O + Succinyl-CoA + tetrahydrodipicolinate <-> N-Succinyl-L-2-amino-6-oxopimelate + CoA  (cytosol)
   Genes: ncz:NCTC10294_00048 or sper:EW093_11820

6. N-Succinyl-LL-2,6-diaminoheptanedioate amidohydrolase, EC 3.5.1.18
   N-Succinyl-L-2,6-diaminopimelate + H2O <-> LL-2,6-Diaminopimelate + Succinate  (cytosol)
   Genes: ncz:NCTC10294_01006

7. DAPE, EC 5.1.1.7
   LL-2,6-Diaminopimelate <-> meso-2,6-Diaminopimelate  (cytosol)
   Genes: ncz:NCTC10294_00401

8. DAP-decarboxylase, EC 4.1.1.20
   meso-2,6-Diaminopimelate + H+ -> L-Lysine + CO2  (cytosol)
   Genes: ncz:NCTC10294_01440

9. Udp-N-Acetylmuramoyl-L-Alanyl-D-Glutamate:(L)-Meso-2,6-Diaminoheptanedioate Gamma-Ligase (Adp-Forming), EC 6.3.2.13
   ATP + meso-2,6-Diaminopimelate + UDP-N-acetylmuramoyl-L-alanyl-D-glutamate -> UDP-N-acetylmuramoyl-L-alanyl-D-gamma-glutamyl-meso-2-6-diaminopimelate + ADP + Phosphate + H+  (cytosol)
   Genes: ncz:NCTC10294_01274

10. UDP-N-acetylmuramoyl-L-alanyl-D-glutamyl-meso-2,6-diaminopimeloyl-D-alanyl-D-alanine synthetase, EC 6.3.2.10, 6.3.2.15
   Ala-Ala + UDP-N-acetylmuramoyl-L-alanyl-D-gamma-glutamyl-meso-2-6-diaminopimelate + ATP <-> ADP + Phosphate + H+ + UDP-N-acetylmuramoyl-L-alanyl-D-glutamyl-6-carboxy-L-lysyl-D-alanyl- D-alanine  (cytosol)
   Genes: dsf:UWK_01734 or hmo:HM1_1592 or net:Neut_0908 or halk:CUU95_12670 or ncz:NCTC10294_01273